2015_07_30_model (marichards/methanococcus): De Novo Purine Biosynthesis
Organism: an organism or community that the file does not name
12 reactions and 12 genes.

1. IMP 1,2-hydrolase (decyclizing), EC 3.5.4.10
   H2O + IMP <-> FAICAR  (cytosol)
   Genes: mmp1373 or mmp1310

2. Formyl-H4MPT AICAR Formyltransferase
   AICAR + 5-Formyl-H4MPT <-> H4MPT + FAICAR  (cytosol)

3. N6-(1,2-Dicarboxyethyl)AMP AMP-lyase, EC 4.3.2.2
   Adenylosuccinate <-> Fumarate + AMP  (cytosol)
   Genes: mmp0971

4. 1-(5'-Phosphoribosyl)-5-amino-4-(N-succinocarboxamide)-imidazole, EC 4.3.2.2
   SAICAR <-> Fumarate + AICAR  (cytosol)
   Genes: mmp0971

5. 5-Phosphoribosylamine:pyrophosphate phosphoribosyltransferase, EC 2.4.2.14
   H2O + L-Glutamine + PRPP -> PPi + L-Glutamate + 5-Phosphoribosylamine  (cytosol)
   Genes: mmp1146

6. 5-Phospho-D-ribosylamine:glycine ligase (ADP-forming), EC 6.3.4.13
   ATP + Glycine + 5-Phosphoribosylamine -> H + Phosphate + ADP + GAR  (cytosol)
   Genes: mmp0392

7. glycinamide ribonucleotide transformylase, EC 2.1.2.-
   Formate + ATP + GAR -> H + Phosphate + ADP + N-Formyl-GAR  (cytosol)
   Genes: mmp0123

8. 5'-Phosphoribosylformylglycinamide:L-glutamine amido-ligase, EC 6.3.5.3
   H2O + ATP + L-Glutamine + N-Formyl-GAR -> H + Phosphate + ADP + 5'-Phosphoribosylformylglycinamidine + L-Glutamate  (cytosol)
   Genes: mmp0178 and (mmp0179 or mmp0882) and mmp0179

9. 2-(Formamido)-N1-(5-phosphoribosyl)acetamidine cyclo-ligase, EC 6.3.3.1
   ATP + 5'-Phosphoribosylformylglycinamidine <-> H + Phosphate + ADP + AIR  (cytosol)
   Genes: mmp1254 or mmp0882

10. NCAIR synthetase and NCAIR mutase
   ATP + AIR + H2CO3 -> H + Phosphate + 5'-Phosphoribosyl-4-carboxy-5-aminoimidazole + ADP  (cytosol)
   Genes: mmp0282

11. 1-(5-Phosphoribosyl)-5-amino-4-carboxyimidazole:L-aspartate ligase, EC 6.3.2.6
   5'-Phosphoribosyl-4-carboxy-5-aminoimidazole + ATP + L-Aspartate <-> 2 H + Phosphate + ADP + SAICAR  (cytosol)
   Genes: mmp0540

12. 1-(5-Phospho-D-ribosyl)-5-amino-4-imidazolecarboxylate carboxy-lyase, EC 4.1.1.21
   H + 5'-Phosphoribosyl-4-carboxy-5-aminoimidazole -> CO2 + AIR  (cytosol)
   Genes: mmp0282